One subsystem of Published model iRC1080, a genome-scale metabolic model of an organism that the file does not name: 2 reactions and 3 genes.
The model file names no subsystems; reactions are grouped by the subsystem or pathway that their identifiers have in BiGG, VMH, KEGG or MetaCyc, so a group may be only a fragment of its pathway.

- L-Alanine + ATP + tRNA(Ala) -> L-Alanyl-tRNA(Ala) + AMP + Diphosphate in the mitochondria. alanine---tRNA ligase (EC 6.1.1.7), encoded by CRv4_Au5.s2.g9662.t1 or CRv4_Au5.s8.g14840.t1.
- L-Aspartate + H2O + O2 -> Hydrogen peroxide + Ammonium + Oxaloacetate in the mitochondria. L-aspartate oxidase, mitochondria (EC 1.4.3.16, 1.4.3.2), encoded by CRv4_Au5.s12.g3633.t1.

Subsystem: Alanine and Aspartate Metabolism